Burkholderia_sp._BT03_proteins_newids (pranjan77/syncom_tests): Nucleotide Metabolism
Organism: Burkholderia sp. BT03
17 reactions.
The model file names no subsystems; reactions are grouped by the subsystem or pathway that their identifiers have in BiGG, VMH, KEGG or MetaCyc, so a group may be only a fragment of its pathway.

reaction | equation | compartment | EC | gene rule | PMID
Adenylate kinase (Inorganic triphosphate) | AMP + Inorganic triphosphate <=> ADP + Diphosphate | cytosol | 2.7.4.3 | - | -
Adenylate kinase (Inorganic triphosphate) | AMP + Inorganic triphosphate <=> ADP + Diphosphate | cytosol | - | - | -
DTTP cytidine 5'-phosphotransferase | Cytidine + DTTP <=> CMP + DTDP + H+ | cytosol | - | - | -
NAD kinase dTTP | DTTP + NAD+ <=> DTDP + NADP+ + H+ | cytosol | - | - | -
Cytidylate kinase (dCMP,dGTP) | Cytidine + DGTP <=> CMP + DGDP + H+ | cytosol | - | - | -
Deoxyuridine phosphorylase | Deoxyuridine + Phosphate <=> 2-Deoxy-D-ribose 1-phosphate + Uracil | cytosol | - | - | -
Purine-nucleoside phosphorylase (Deoxyadenosine) | Deoxyadenosine + Phosphate <=> 2-Deoxy-D-ribose 1-phosphate + Adenine | cytosol | - | - | -
Purine-nucleoside phosphorylase (Deoxyguanosine) | Deoxyguanosine + Phosphate <=> 2-Deoxy-D-ribose 1-phosphate + Guanine | cytosol | - | - | -
Purine-nucleoside phosphorylase (Deoxyinosine) | Deoxyinosine + Phosphate <=> 2-Deoxy-D-ribose 1-phosphate + Hypoxanthine | cytosol | - | - | -
Purine-nucleoside phosphorylase (Inosine) | Inosine + Phosphate <=> Hypoxanthine + Alpha-D-Ribose 1-phosphate | cytosol | - | - | -
Purine-nucleoside phosphorylase (Adenosine) | Adenosine + Phosphate <=> Adenine + Alpha-D-Ribose 1-phosphate | cytosol | - | - | -
Purine-nucleoside phosphorylase (Xanthosine) | Phosphate + Xanthosine <=> Alpha-D-Ribose 1-phosphate + Xanthine | cytosol | - | - | -
Pyrimidine-nucleoside phosphorylase (cytosine) | Cytidine + Phosphate <=> Cytosine + Alpha-D-Ribose 1-phosphate | cytosol | - | - | -
Glutamyl-tRNA synthetase | ATP + L-Glutamate + TRNA (Glu) => AMP + L-Glutamyl-tRNA(Glu) + Diphosphate | cytosol | - | - | -
Purine-nucleoside phosphorylase (Guanosine) | Guanosine + Phosphate => Guanine + Alpha-D-Ribose 1-phosphate | cytosol | - | - | -
Pyrimidine-nucleoside phosphorylase (uracil) | Phosphate + Uridine => Alpha-D-Ribose 1-phosphate + Uracil | cytosol | - | - | -
ITP cytidine 5'-phosphotransferase | Cytidine + ITP => CMP + IDP + H+ | cytosol | - | - | -